Selenocompound metabolism in Corynebacterium tuscaniense DNF00037
Subsystem of 1401064.3 (emmamglass/ProbioticsAndWomensHealth), a genome-scale metabolic model of Corynebacterium tuscaniense DNF00037. It holds 6 reactions and 14 genes.
The model file names no subsystems; reactions are grouped by the subsystem or pathway that their identifiers have in BiGG, VMH, KEGG or MetaCyc, so a group may be only a fragment of its pathway.
Gene identifiers with a prefix, such as cii:CIMIT_09450, appear to be sequence matches in KEGG and can belong to other species.

1. O-phosphorylhomoserine phosphate-lyase (adding selenocysteine) (rxn31264_c), EC 2.5.1.48
   Selenocysteine + O-Phosphorylhomoserine <-> Selenocystathionine + Phosphate  (cytosol)
   Genes: cii:CIMIT_09450

2. Selenocystathionine L-homocysteine-lyase (deaminating) (rxn03379_c), EC 4.4.1.8
   H2O + Selenocystathionine <-> NH3 + Pyruvate + Selenohomocysteine  (cytosol)
   Genes: cmd:B841_09820

3. 5-methyltetrahydropteroyltri-L-glutamate:L-selenohomocysteine Se-methyltransferase (rxn16206_c), EC 2.1.1.13, 2.1.1.14
   5-Methyltetrahydropteroyltri-L-glutamate + Selenohomocysteine <-> Tetrahydropteroyltri-L-glutamate + Selenomethionine  (cytosol)
   Genes: daa:AKL17_2636 or cgv:CGLAU_00125

4. ATP:selenate adenylyltransferase (rxn23129_c), EC 2.7.7.4
   Selenate + ATP <-> PPi + Adenylylselenate  (cytosol)
   Genes: bbt:BBta_6984 or aol:S58_11700 or pht:BLM14_12880 or xau:Xaut_1400 or alus:STSP2_00020 or azz:DEW08_13305

5. Hydrogen selenide:NADP+ oxidoreductase (rxn32752_c), EC 1.8.1.-, 1.8.1.9
   Selenite + 3 NADPH + 4 H+ <-> Selenide + 3 H2O + 3 NADP  (cytosol)
   Genes: fgi:OP10G_1121 or csan:E3227_04095 or rop:ROP_71870 or psim:KR76_26690

6. methaneselenol:NADP+ oxidoreductase (rxn16213_c), EC 1.8.1.9
   Methylselenic acid + 2 NADPH + 3 H+ <-> Methaneselenol + 2 H2O + 2 NADP  (cytosol)
   Genes: fgi:OP10G_1121 or csan:E3227_04095 or rop:ROP_71870 or psim:KR76_26690

Genes: daa:AKL17_2636, cgv:CGLAU_00125, cii:CIMIT_09450, bbt:BBta_6984, aol:S58_11700, pht:BLM14_12880, xau:Xaut_1400, alus:STSP2_00020, azz:DEW08_13305, fgi:OP10G_1121, csan:E3227_04095, rop:ROP_71870, psim:KR76_26690, cmd:B841_09820